Nucleotide interconversion in Cutibacterium acnes HL056PA1
Subsystem of AGORA2 Cutibacterium acnes HL056PA1, a genome-scale metabolic model of Cutibacterium acnes HL056PA1, version 2.01. It holds 72 reactions and 47 genes.

1. 2,3-Cyclic UMP 3-nucleotidohydrolase, EC 3.1.4.16
   2,3-cyclic UMP(1-) + H2O => 3-UMP(2-) + H+  (cytosol)
   Genes: HMPREF9617_RS00830

2. 2,3-Cyclic CMP 3-nucleotidohydrolase, EC 3.1.4.16
   2,3-Cyclic CMP + H2O => 3-cmp + H+  (cytosol)
   Genes: HMPREF9617_RS00830

3. 2,3-Cyclic AMP 3-nucleotidohydrolase, EC 3.1.4.16
   2,3-Cyclic AMP + H2O => 3-AMP(2-) + H+  (cytosol)
   Genes: HMPREF9617_RS00830

4. 2,3-Cyclic GMP 3-nucleotidohydrolase, EC 3.1.4.16
   2,3-Cyclic GMP + H2O => 3-GMP + H+  (cytosol)
   Genes: HMPREF9617_RS00830

5. Adenylate Kinase, EC 2.7.4.3
   AMP + ATP <=> 2 ADP  (cytosol)
   Genes: 765119.3.2273_17.peg

6. Adentylate Kinase (GTP), EC 2.7.4.10, 2.7.4.4
   AMP + GTP <=> ADP + GDP  (cytosol)
   Genes: 765119.3.2273_17.peg

7. Adenylate Cyclase, EC 4.6.1.1
   ATP => 3,5-cyclic AMP(1-) + Diphosphate  (cytosol)
   Genes: HMPREF9617_RS08150 or HMPREF9617_RS08150

8. ADPribose Diphosphatase, EC 3.6.1.13
   ADPribose + H2O => AMP + 2 H+ + alpha-D-Ribose 5-phosphate  (cytosol)
   Genes: WP_002530620.1 or HMPREF9617_RS02505

9. Adenylosuccinate Synthase, EC 6.3.4.4
   L-aspartate + GTP + IMP => N6-(1,2-Dicarboxyethyl)-AMP + GDP + 2 H+ + phosphate  (cytosol)
   Genes: 765119.3.2345.peg

10. 3, 5-Bisphosphate Nucleotidase, EC 3.1.3.7, 3.1.3.97
   H2O + adenosine 3,5-bismonophosphate(4-) => AMP + phosphate  (cytosol)

11. ATPcytidine 5-Phosphotransferase, EC 2.7.1.213, 2.7.1.48
   ATP + Cytidine => ADP + CMP + H+  (cytosol)
   Genes: WP_002515978.1

12. cytidine kinase (GTP), EC 2.7.1.213, 2.7.1.48
   Cytidine + GTP => CMP + GDP + H+  (cytosol)
   Genes: WP_002515978.1

13. Cytidylate Kinase (CMP), EC 2.7.4.14, 2.7.4.25
   ATP + CMP <=> ADP + CDP  (cytosol)
   Genes: HMPREF9617_RS04820 or WP_002516760.1

14. adenylate kinase (CTP)
   AMP + CTP <=> ADP + CDP  (cytosol)
   Genes: 765119.3.2273_17.peg

15. Nucleoside-Diphosphate Kinase (ATP:CDP), EC 2.7.4.6
   ATP + CDP <=> ADP + CTP  (cytosol)
   Genes: HMPREF9617_RS06655 or WP_002515614.1

16. ribonucleoside-triphosphate reductase (CTP), EC 1.17.4.2
   CTP + Reduced thioredoxin => dCTP + H2O + Oxidized thioredoxin  (cytosol)
   Genes: HMPREF9617_RS10120

17. adenylate kinase (dCTP)
   AMP + dCTP <=> ADP + dCDP  (cytosol)
   Genes: 765119.3.2273_17.peg

18. Cytidylate Kinase (dCMP), EC 2.7.4.13, 2.7.4.14, 2.7.4.25
   ATP + dCMP <=> ADP + dCDP  (cytosol)
   Genes: WP_002516760.1 or HMPREF9617_RS04820

19. Nucleoside-Diphosphate Kinase (ATP:dCDP), EC 2.7.4.6
   ATP + dCDP <=> ADP + dCTP  (cytosol)
   Genes: HMPREF9617_RS06655 or WP_002515614.1

20. Ribonucleoside-Diphosphate Reductase (CDP), EC 1.17.4.1
   CDP + Reduced thioredoxin => dCDP + H2O + Oxidized thioredoxin  (cytosol)
   Genes: HMPREF9617_RS10200 or HMPREF9617_RS10205

21. Deoxyguanylate Kinase (dGMP:ATP), EC 2.7.4.12, 2.7.4.13, 2.7.4.8
   ATP + dGMP <=> ADP + dGDP  (cytosol)
   Genes: (HMPREF9617_RS04915 or WP_002516820.1) or (HMPREF9617_RS04915 or WP_002516820.1)

22. adenylate kinase (dGTP)
   AMP + dGTP <=> ADP + dGDP  (cytosol)
   Genes: 765119.3.2273_17.peg

23. Nucleoside-Diphosphate Kinase (ATP:dGDP), EC 2.7.4.6
   ATP + dGDP <=> ADP + dGTP  (cytosol)
   Genes: HMPREF9617_RS06655 or WP_002515614.1

24. Nucleoside triphosphate tripolyhydrolase, EC 3.1.5.1
   dGTP + H2O => Deoxyguanosine + triphosphate(5-)  (cytosol)
   Genes: WP_002520457.1

25. adenylate kinase (Inorganic triphosphate), EC 2.7.4.3
   AMP + triphosphate(5-) <=> ADP + Diphosphate  (cytosol)
   Genes: WP_002515951.1 or HMPREF9617_RS00665

26. Deoxyuridine Kinase (ATP:Deoxyuridine), EC 2.7.1.145, 2.7.1.21
   ATP + Deoxyuridine => ADP + dUMP + H+  (cytosol)
   Genes: WP_002518996.1 or HMPREF9617_RS05625

27. Thymidylate Synthase, EC 2.1.1.45
   dUMP + 5,10-Methylenetetrahydrofolate => 7,8-Dihydrofolate + dTMP  (cytosol)
   Genes: 765119.3.263_20.peg

28. DTMP Kinase, EC 2.7.4.12, 2.7.4.13, 2.7.4.9
   ATP + dTMP => ADP + dTDP  (cytosol)
   Genes: HMPREF9617_RS08405 or WP_002517149.1

29. adenylate kinase (dTTP)
   AMP + dTTP <=> ADP + dTDP  (cytosol)
   Genes: 765119.3.2273_17.peg

30. Nucleoside-Diphosphate Kinase (ATP:dTDP), EC 2.7.4.6
   ATP + dTDP <=> ADP + dTTP  (cytosol)
   Genes: HMPREF9617_RS06655 or WP_002515614.1

31. ATP:dUMP Phosphotransferase, EC 3.2.1.18
   ATP + dUMP <=> ADP + dUDP  (cytosol)
   Genes: (HMPREF9617_RS04915 or WP_002516820.1) or WP_002517149.1

32. adenylate kinase (dUTP)
   AMP + dUTP <=> ADP + dUDP  (cytosol)
   Genes: 765119.3.2273_17.peg

33. Nucleoside-Diphosphate Kinase (ATP:dUDP), EC 2.7.4.6
   ATP + dUDP <=> ADP + dUTP  (cytosol)
   Genes: HMPREF9617_RS06655 or WP_002515614.1

34. Deoxyuridine Phosphorylase, EC 2.4.2.1, 2.4.2.2, 2.4.2.3, 2.4.2.4
   Deoxyuridine + phosphate <=> 2-Deoxy-D-ribose 1-phosphate + uracil  (cytosol)
   Genes: HMPREF9617_RS02720 or WP_002519602.1

35. IMP Dehydrogenase, EC 1.1.1.205
   H2O + IMP + NAD+ => H+ + NADH + Xanthosine 5-phosphate  (cytosol)
   Genes: 765119.3.1807_19.peg

36. GMP Synthase, EC 6.3.5.2
   ATP + L-glutamine + H2O + Xanthosine 5-phosphate => AMP + L-glutamate + GMP + 2 H+ + Diphosphate  (cytosol)
   Genes: 765119.3.1700_17.peg or 765119.3.1802_17.peg or 765119.3.1803_18.peg

37. Guanylate Kinase (GMP:ATP), EC 2.7.4.8
   ATP + GMP <=> ADP + GDP  (cytosol)
   Genes: (WP_002516820.1 or HMPREF9617_RS04915) or (WP_002516820.1 or HMPREF9617_RS04915)

38. guanylate kinase (GMPdATP), EC 2.7.4.8
   dATP + GMP <=> dADP + GDP  (cytosol)
   Genes: HMPREF9617_RS04915 or WP_002516820.1

39. adenylate kinase (dATP)
   AMP + dATP <=> ADP + dADP  (cytosol)
   Genes: 765119.3.2273_17.peg

40. Nucleoside-Diphosphate Kinase (ATP:dADP), EC 2.7.4.6
   ATP + dADP <=> ADP + dATP  (cytosol)
   Genes: HMPREF9617_RS06655 or WP_002515614.1

41. ATP:AMP Phosphotransferase Ec:2.7.4.11
   ATP + dAMP(2-) <=> ADP + dADP  (cytosol)
   Genes: WP_002515951.1 or HMPREF9617_RS00665

42. 5-Nucleotidase (GMP), EC 3.1.3.5
   GMP + H2O => Guanosine + phosphate  (cytosol)
   Genes: HMPREF9617_RS10325 or HMPREF9617_RS10320 or HMPREF9617_RS10315

43. Guanosine ribohydrolase, EC 3.2.2.1
   Guanosine + H2O => Guanine + D-ribose  (cytosol)
   Genes: WP_002519490.1 or HMPREF9617_RS00020

44. Guanosine Aminohydrolase, EC 3.5.4.15
   Guanosine + H2O + H+ <=> Ammonium + xanthosine  (cytosol)
   Genes: WP_002520514.1 or HMPREF9617_RS05225

45. Purine-Nucleoside Phosphorylase (Xanthosine), EC 2.4.2.-, 2.4.2.1
   phosphate + xanthosine <=> alpha-D-Ribose 1-phosphate + Xanthine  (cytosol)
   Genes: HMPREF9617_RS02720 or WP_002519602.1

46. Purine-Nucleoside Phosphorylase (Adenosine), EC 2.4.2.1
   Adenosine + phosphate <=> Adenine + alpha-D-Ribose 1-phosphate  (cytosol)
   Genes: HMPREF9617_RS02720 or WP_002519602.1

47. Xanthosine hydrolase, EC 3.2.2.8
   H2O + xanthosine => D-ribose + Xanthine  (cytosol)
   Genes: WP_002519490.1 or HMPREF9617_RS00020

48. 5-Nucleotidase (XMP), EC 3.1.3.5
   H2O + Xanthosine 5-phosphate => phosphate + xanthosine  (cytosol)
   Genes: HMPREF9617_RS10320 or HMPREF9617_RS10315 or HMPREF9617_RS10325

49. Inosine hydrolase, EC 3.2.2.8
   H2O + Inosine => Hypoxanthine + D-ribose  (cytosol)
   Genes: HMPREF9617_RS00020 or WP_002519490.1

50. Nucleoside-Diphosphate Kinase (ATP:GDP), EC 2.7.4.6
   ATP + GDP <=> ADP + GTP  (cytosol)
   Genes: HMPREF9617_RS06655 or WP_002515614.1

51. Nucleoside-Diphosphate Kinase (ATP:DIDP), EC 2.7.4.6
   ATP + dIDP <=> ADP + dITP(4-)  (cytosol)
   Genes: WP_002515614.1

52. Nucleoside-Diphosphate Kinase (ATP:UDP), EC 2.7.4.6
   ATP + UDP <=> ADP + UTP  (cytosol)
   Genes: 765119.3.990_16.peg

53. CTP Synthase (NH3), EC 6.3.4.2
   ATP + Ammonium + UTP => ADP + CTP + 2 H+ + phosphate  (cytosol)
   Genes: HMPREF9617_RS02510 or (HMPREF9617_RS07295 or WP_002516335.1)

54. UTPcytidine 5-phosphotransferase, EC 2.7.1.48
   Cytidine + UTP => CMP + H+ + UDP  (cytosol)
   Genes: WP_002515978.1

55. ribonucleoside-triphosphate reductase (UTP), EC 1.17.4.2
   Reduced thioredoxin + UTP => dUTP + H2O + Oxidized thioredoxin  (cytosol)
   Genes: HMPREF9617_RS10120

56. Uridine triphosphate:AMP phosphotransferase, EC 2.7.4.10
   AMP + UTP <=> ADP + UDP  (cytosol)
   Genes: 765119.3.2273_17.peg

57. ATP:nucleoside-phosphate phosphotransferase
   ATP + Nucleoside phosphate <=> ADP + Nucleoside diphosphate  (cytosol)
   Genes: HMPREF9617_RS04915 or WP_002516820.1

58. 5-Nucleotidase (dAMP), EC 3.1.3.5, 3.1.3.89
   dAMP(2-) + H2O => 2-deoxyadenosine + phosphate  (cytosol)
   Genes: HMPREF9617_RS10325 or HMPREF9617_RS10320 or HMPREF9617_RS10315

59. Deoxyadenosine Deaminase, EC 3.5.4.4
   2-deoxyadenosine + H2O + H+ => Deoxyinosine + Ammonium  (cytosol)
   Genes: WP_002519568.1 or HMPREF9617_RS03205

60. 5-Nucleotidase (AMP), EC 3.1.3.5
   AMP + H2O => Adenosine + phosphate  (cytosol)
   Genes: HMPREF9617_RS10315 or HMPREF9617_RS10320 or HMPREF9617_RS10325

61. Adenosine Kinase, EC 2.7.1.20, 2.7.1.74
   Adenosine + ATP => ADP + AMP + H+  (cytosol)
   Genes: WP_002519108.1 or HMPREF9617_RS06815

62. 5-Nucleotidase (dGMP), EC 3.1.3.5, 3.1.3.89
   dGMP + H2O => Deoxyguanosine + phosphate  (cytosol)
   Genes: HMPREF9617_RS10325 or HMPREF9617_RS10315 or HMPREF9617_RS10320

63. Ribonucleoside-Diphosphate Reductase (ADP), EC 1.17.4.1
   ADP + Reduced thioredoxin => dADP + H2O + Oxidized thioredoxin  (cytosol)
   Genes: HMPREF9617_RS10200 or HMPREF9617_RS10205

64. Ribonucleoside-Diphosphate Reductase (GDP), EC 1.17.4.1
   GDP + Reduced thioredoxin => dGDP + H2O + Oxidized thioredoxin  (cytosol)
   Genes: HMPREF9617_RS10200 or HMPREF9617_RS10205

65. Ribonucleoside-Diphosphate Reductase (UDP), EC 1.17.4.1
   Reduced thioredoxin + UDP => dUDP + H2O + Oxidized thioredoxin  (cytosol)
   Genes: HMPREF9617_RS10200 or HMPREF9617_RS10205

66. ribonucleoside-triphosphate reductase (ATP), EC 1.17.4.2
   ATP + Reduced thioredoxin => dATP + H2O + Oxidized thioredoxin  (cytosol)
   Genes: HMPREF9617_RS10120

67. ribonucleoside-triphosphate reductase (GTP), EC 1.17.4.2
   GTP + Reduced thioredoxin => dGTP + H2O + Oxidized thioredoxin  (cytosol)
   Genes: HMPREF9617_RS10120

68. Sulfate Adenylyltransferase, EC 2.7.7.4
   ATP + H+ + sulfate => 5-adenylyl sulfate(2-) + Diphosphate  (cytosol)
   Genes: 765119.3.347_4.peg or 765119.3.349_11.peg

69. Thymidine Kinase (ATP:Thymidine), EC 2.7.1.145, 2.7.1.21
   ATP + Thymidine => ADP + dTMP + H+  (cytosol)
   Genes: HMPREF9617_RS05625 or WP_002518996.1

70. UMP Kinase, EC 2.7.4.14, 2.7.4.22, 2.7.4.4
   ATP + UMP <=> ADP + UDP  (cytosol)
   Genes: (WP_002515951.1 or HMPREF9617_RS00665) or (HMPREF9617_RS04915 or WP_002516820.1)

71. ITPcytidine 5-phosphotransferase, EC 2.7.4.14
   Cytidine + ITP(3-) => CMP + H+ + IDP(3-)  (cytosol)
   Genes: HMPREF9617_RS04820 or WP_002516760.1

72. Nucleoside-Diphosphate Kinase (ATP:IDP), EC 2.7.4.6
   ATP + IDP(3-) <=> ADP + ITP(3-)  (cytosol)
   Genes: HMPREF9617_RS06655 or WP_002515614.1

Genes: HMPREF9617_RS00830, 765119.3.2273_17.peg, WP_002515951.1, HMPREF9617_RS00665, HMPREF9617_RS08150, WP_002519108.1, HMPREF9617_RS06815, WP_002530620.1, HMPREF9617_RS02505, 765119.3.2345.peg, HMPREF9617_RS02510, HMPREF9617_RS07295, WP_002516335.1, WP_002515978.1, HMPREF9617_RS04820, WP_002516760.1, WP_002519568.1, HMPREF9617_RS03205, HMPREF9617_RS04915, WP_002516820.1, HMPREF9617_RS08405, WP_002517149.1, WP_002518996.1, HMPREF9617_RS05625, HMPREF9617_RS02720, WP_002519602.1, 765119.3.1700_17.peg, 765119.3.1802_17.peg, 765119.3.1803_18.peg, WP_002519490.1, HMPREF9617_RS00020, 765119.3.1807_19.peg, HMPREF9617_RS06655, WP_002515614.1, 765119.3.990_16.peg, HMPREF9617_RS10320, HMPREF9617_RS10315, HMPREF9617_RS10325, WP_002520457.1, HMPREF9617_RS10200, HMPREF9617_RS10205, HMPREF9617_RS10120, 765119.3.347_4.peg, 765119.3.349_11.peg, 765119.3.263_20.peg, WP_002520514.1, HMPREF9617_RS05225